# Cardiolipin Biosynthesis CL(18:2(9Z,12Z)/22:5(4Z,7Z,10Z,13Z,16Z)/16:0/14:0) (PW302250)

Organism: Mus musculus
Category: Metabolic
Propagated by homology from PW220202

## Summary
Cardiolipin (CL) is an important component of the inner mitochondrial membrane where it constitutes about 20% of the total lipid composition. It is essential for the optimal function of numerous enzymes that are involved in mitochondrial energy metabolism (Wikipedia). Cardiolipin biosynthesis occurs mainly in the mitochondria, but there also exists an alternative synthesis route for CDP-diacylglycerol that takes place in the endoplasmic reticulum. This second route may supplement this pathway. All membrane-localized enzymes are coloured dark green in the image. First, dihydroxyacetone phosphate (or glycerone phosphate) from glycolysis is used by the cytosolic enzyme glycerol-3-phosphate dehydrogenase [NAD(+)] to synthesize sn-glycerol 3-phosphate. Second, the mitochondrial outer membrane enzyme glycerol-3-phosphate acyltransferase esterifies an acyl-group to the sn-1 position of sn-glycerol 3-phosphate to form 1-acyl-sn-glycerol 3-phosphate (lysophosphatidic acid or LPA). Third, the enzyme 1-acyl-sn-glycerol-3-phosphate acyltransferase converts LPA into phosphatidic acid (PA or 1,2-diacyl-sn-glycerol 3-phosphate) by esterifying an acyl-group to the sn-2 position of the glycerol backbone. PA is then transferred to the inner mitochondrial membrane to continue cardiolipin synthesis. Fourth, magnesium-dependent phosphatidate cytidylyltransferase catalyzes the conversion of PA into CDP-diacylglycerol. Fifth, CDP-diacylglycerol--glycerol-3-phosphate 3-phosphatidyltransferase synthesizes phosphatidylglycerophosphate (PGP). Sixth, phosphatidylglycerophosphatase and protein-tyrosine phosphatase dephosphorylates PGP to form phosphatidylglycerol (PG). Last, cardiolipin synthase catalyzes the synthesis of cardiolipin by transferring a phosphatidyl group from a second CDP-diacylglycerol to PG. It requires a divalent metal cation cofactor.

## Proteins
Glycerol-3-phosphate dehydrogenase [NAD(+)], cytoplasmic (Gpd1, P13707); Glycerol-3-phosphate dehydrogenase [NAD(+)], cytoplasmic (Gpd1, Q5DTS5); 1-Acyl-sn-glycerol-3-phosphate acyltransferase epsilon (Agpat5, Q9D1E8); 1-acyl-sn-glycerol-3-phosphate acyltransferase epsilon (Agpat5, Q8CGN6); Phosphatidate cytidylyltransferase 2 (Cds2, Q99L43); Phosphatidate cytidylyltransferase 2 (Cds2, Q6NSU1); CDP-diacylglycerol--glycerol-3-phosphate 3-phosphatidyltransferase, mitochondrial (Pgs1, Q8BHF7); CDP-diacylglycerol--glycerol-3-phosphate 3-phosphatidyltransferase, mitochondrial (Pgs1, Q8R4R7); Phosphatidylglycerophosphatase and protein-tyrosine phosphatase 1 (Ptpmt1, Q66GT5); Phosphatidylglycerophosphatase and protein-tyrosine phosphatase 1 (Ptpmt1, Q9D622); Glycerol-3-phosphate acyltransferase; Cardiolipin synthase

## Genes in the diagram
Gpam, Crls1

## Metabolites
CDP-DG(16:0/14:0); CDP-DG(18:2(9Z,12Z)/22:5(4Z,7Z,10Z,13Z,16Z)); Coenzyme A; Cytidine monophosphate; Cytidine triphosphate; Dihydroxyacetone phosphate; Glycerol 3-phosphate; Hydrogen Ion; Linoleoyl-CoA; LysoPA(18:2(9Z,12Z)/0:0); NAD; NADH; Osbondoyl-CoA; PA(18:2(9Z,12Z)/22:5(4Z,7Z,10Z,13Z,16Z)); PG(16:0/16:0); PGP(18:2(9Z,12Z)/22:5(4Z,7Z,10Z,13Z,16Z)); Phosphate; Pyrophosphate; Water

## Reactions among these elements
1. Dihydroxyacetone phosphate + NADH => Glycerol 3-phosphate + NAD; catalysed by Glycerol-3-phosphate dehydrogenase [NAD(+)], cytoplasmic (Gpd1)
2. Linoleoyl-CoA + Glycerol 3-phosphate => Coenzyme A + LysoPA(18:2(9Z,12Z)/0:0); catalysed by Glycerol-3-phosphate acyltransferase (Gpam), glycerol-3-phosphate acyltransferase
3. LysoPA(18:2(9Z,12Z)/0:0) + Osbondoyl-CoA => PA(18:2(9Z,12Z)/22:5(4Z,7Z,10Z,13Z,16Z)) + Coenzyme A; catalysed by 1-Acyl-sn-glycerol-3-phosphate acyltransferase epsilon (Agpat5)
4. Cytidine triphosphate + PA(18:2(9Z,12Z)/22:5(4Z,7Z,10Z,13Z,16Z)) => Pyrophosphate + CDP-DG(18:2(9Z,12Z)/22:5(4Z,7Z,10Z,13Z,16Z)); catalysed by Phosphatidate cytidylyltransferase 2 (Cds2)
5. CDP-DG(18:2(9Z,12Z)/22:5(4Z,7Z,10Z,13Z,16Z)) + Glycerol 3-phosphate => PGP(18:2(9Z,12Z)/22:5(4Z,7Z,10Z,13Z,16Z)) + Cytidine monophosphate; catalysed by CDP-diacylglycerol--glycerol-3-phosphate 3-phosphatidyltransferase, mitochondrial (Pgs1)